Gut microbiome atlas model msp_0108: Riboflavin metabolism
Organism: Enterobacter hormaechei (metagenomic species pangenome msp_0108)
10 reactions.
The model file names no subsystems; reactions are grouped by the subsystem or pathway that their identifiers have in BiGG, VMH, KEGG or MetaCyc, so a group may be only a fragment of its pathway.

- 3 H2O + GTP -> PPi + Formate + H+ + 2,5-Diamino-6-(5'-phosphoribosylamino)-4-pyrimidineone in the cytosol. GTP 7,8-8,9-dihydrolase (pyrophosphate-forming) (EC 3.5.4.25), no gene assigned.
- H2O + H+ + 2,5-Diamino-6-(5'-phosphoribosylamino)-4-pyrimidineone -> NH3 + 5-Amino-6--5-phosphoribosylaminouracil in the cytosol. 2,5-Diamino-6-hydroxy-4-(5-phosphoribosylamino)-pyrimidine (EC 3.5.4.26), no gene assigned.
- NADPH + H+ + 5-Amino-6--5-phosphoribosylaminouracil -> NADP + 5-Amino-6--5-phosphoribitylaminouracil in the cytosol. 5-amino-6-(5-phosphoribitylamino)uracil:NADP+ 1'-oxidoreductase (EC 1.1.1.193), no gene assigned.
- H2O + 5-Amino-6--5-phosphoribitylaminouracil -> Phosphate + H+ + 4--1-D-Ribitylamino-5-aminouracil in the cytosol. pyrimidine phosphatase (EC 3.1.3.-), no gene assigned.
- 4--1-D-Ribitylamino-5-aminouracil + 3-4-dihydroxy-2-butanone4-phosphate <-> 2 H2O + Phosphate + H+ + 6-7-Dimethyl-8--1-D-ribityllumazine in the cytosol. 6,7-Dimethyl-8-(1-D-ribityl)lumazine:6,7-dimethyl-8-(1-D-ribityl) (EC 2.5.1.9), no gene assigned.
- 2 6-7-Dimethyl-8--1-D-ribityllumazine -> Riboflavin + 4--1-D-Ribitylamino-5-aminouracil in the cytosol. 6,7-Dimethyl-8-(1-D-ribityl)lumazine:6,7-dimethyl-8-(1-D-ribityl) (EC 2.5.1.9), no gene assigned.
- ATP + Riboflavin -> ADP + FMN in the cytosol. ATP:riboflavin 5'-phosphotransferase (EC 2.7.1.26), no gene assigned.
- ATP + FMN -> PPi + FAD in the cytosol. ATP:FMN adenylyltransferase (EC 2.7.7.2), no gene assigned.
- H2O + FMN -> Phosphate + H+ + Riboflavin in the cytosol. Riboflavin-5-phosphate phosphohydrolase (acid optimum) (EC 3.1.3.2), no gene assigned.
- D-Ribulose5-phosphate -> Formate + H+ + 3-4-dihydroxy-2-butanone4-phosphate in the cytosol. 3,4-Dihydroxy-2-butanone 4-phosphate synthase (EC 4.1.99.12), no gene assigned.